One subsystem of . (ModelSEED/MicrobiomeNotebooks), a genome-scale metabolic model of Phocaeicola dorei DSM 17855: 26 reactions and 22 genes.
The model file names no subsystems; reactions are grouped by the subsystem or pathway that their identifiers have in BiGG, VMH, KEGG or MetaCyc, so a group may be only a fragment of its pathway.

1. carbamoyl-phosphate:N2-succinyl-L-ornithine carbamoyltransferase, EC 2.1.3.11
   H+ + Carbamoylphosphate + N2-Succinyl-L-ornithine => Phosphate + N-Succinyl-L-citrulline  (cytosol)
   Genes: NONBJF_02790

2. Proline dehydrogenase, EC 1.5.99.8
   FAD + L-Proline <=> FADH2 + 1-Pyrroline-5-carboxylate  (cytosol)
   Genes: NONBJF_20290

3. L-Proline:NADP+ 5-oxidoreductase, EC 1.5.1.2
   NADP + L-Proline <=> NADPH + 2 H+ + 1-Pyrroline-5-carboxylate  (cytosol)
   Genes: NONBJF_02960

4. L-Proline:NAD+ 5-oxidoreductase, EC 1.5.1.2
   NAD + L-Proline <=> NADH + 2 H+ + 1-Pyrroline-5-carboxylate  (cytosol)
   Genes: NONBJF_02960

5. 4-Guanidinobutanamide amidohydrolase, EC 3.5.1.4
   H2O + 4-Guanidinobutanamide => NH3 + 4-Guanidinobutanoate  (cytosol)
   Genes: NONBJF_12005 or NONBJF_18370

6. L-arginine carboxy-lyase (agmatine-forming), EC 4.1.1.19
   L-Arginine + H+ => CO2 + Agmatine  (cytosol)
   Genes: NONBJF_07900

7. Agmatine iminohydrolase, EC 3.5.3.12
   H2O + Agmatine => NH3 + N-Carbamoylputrescine  (cytosol)
   Genes: NONBJF_18375

8. N-Carbamoylputrescine amidohydrolase, EC 3.5.1.53
   H2O + 2 H+ + N-Carbamoylputrescine => CO2 + NH3 + Putrescine  (cytosol)
   Genes: NONBJF_18370

9. putrescine:2-oxoglutarate aminotransferase, EC 2.6.1.29, 2.6.1.82
   2-Oxoglutarate + Putrescine <=> L-Glutamate + 4-Aminobutanal  (cytosol)
   Genes: NONBJF_19965

10. ATP:L-glutamate 5-phosphotransferase, EC 2.7.2.11
   ATP + L-Glutamate => ADP + L-Glutamyl 5-phosphate  (cytosol)
   Genes: NONBJF_02800

11. L-glutamate-5-semialdehyde:NADP+ 5-oxidoreductase (phosphorylating), EC 1.2.1.41
   NADPH + H+ + L-Glutamyl 5-phosphate => NADP + Phosphate + L-Glutamate5-semialdehyde  (cytosol)
   Genes: NONBJF_02795

12. L-Ornithine:2-oxo-acid aminotransferase, EC 2.6.1.13
   2-Oxoglutarate + Ornithine <=> L-Glutamate + L-Glutamate5-semialdehyde  (cytosol)
   Genes: NONBJF_11730

13. Acetyl-CoA:L-glutamate N-acetyltransferase, EC 2.3.1.1
   Acetyl-CoA + L-Glutamate => CoA + H+ + N-Acetyl-L-glutamate  (cytosol)
   Genes: NONBJF_06710 or NONBJF_08675 or NONBJF_13495 or NONBJF_15570

14. ATP:N-acetyl-L-glutamate 5-phosphotransferase, EC 2.7.2.8
   ATP + N-Acetyl-L-glutamate <=> ADP + n-acetylglutamyl-phosphate  (cytosol)
   Genes: NONBJF_07905

15. N-acetyl-L-glutamate-5-semialdehyde:NADP+ 5-oxidoreductase (phosphrylating), EC 1.2.1.38
   NADPH + H+ + n-acetylglutamyl-phosphate => NADP + Phosphate + 2-Acetamido-5-oxopentanoate  (cytosol)
   Genes: NONBJF_02970 or NONBJF_02970

16. L-Glutamate 5-semialdehyde:NAD+ oxidoreductase, EC 1.2.1.88, 1.5.1.12
   H2O + NAD + L-Glutamate5-semialdehyde => NADH + L-Glutamate + 2 H+  (cytosol)
   Genes: NONBJF_20290

17. L-glutamate 5-semialdehyde dehydratase (spontaneous)
   L-Glutamate5-semialdehyde => H2O + H+ + 1-Pyrroline-5-carboxylate  (cytosol)

18. 4-Aminobutyraldehyde:NAD+ oxidoreductase, EC 1.2.1.3
   H2O + NADP + 4-Aminobutanal => NADPH + 2 H+ + GABA  (cytosol)
   Genes: NONBJF_09755

19. 4-aminobutanal:NAD+ 1-oxidoreductase, EC 1.2.1.-, 1.2.1.19, 1.2.1.3
   H2O + NAD + 4-Aminobutanal => NADH + 2 H+ + GABA  (cytosol)
   Genes: NONBJF_09755

20. carboxyspermidine:NADP+ oxidoreductase, EC 1.5.1.-, 1.5.1.43
   NADPH + H+ + Putrescine + L-Aspartate4-semialdehyde <=> H2O + NADP + (2S)-2-amino-5-[(3-aminopropyl)amino]pentanoate  (cytosol)
   Genes: NONBJF_12540

21. carboxyspermidine carboxy-lyase (spermidine-forming), EC 4.1.1.-, 4.1.1.96
   H+ + (2S)-2-amino-5-[(3-aminopropyl)amino]pentanoate => CO2 + Spermidine  (cytosol)
   Genes: NONBJF_19880

22. L-Arginine amidinohydrolase, EC 3.5.3.1
   H2O + L-Arginine => Ornithine + Urea  (cytosol)
   Genes: NONBJF_18600

23. N2-Acetyl-L-ornithine amidohydrolase, EC 3.5.1.14, 3.5.1.16
   H2O + N-Acetylornithine <=> Acetate + Ornithine  (cytosol)
   Genes: NONBJF_08845

24. N-acetyl-L-citrulline amidohydrolase, EC 3.5.1.16
   H2O + N-Acetyl-L-citrulline <=> Acetate + Citrulline  (cytosol)
   Genes: NONBJF_08845

25. Carbamoyl-phosphate:L-ornithine carbamoyltransferase, EC 2.1.3.3
   Ornithine + Carbamoylphosphate => Phosphate + H+ + Citrulline  (cytosol)

26. rxn05129
   Phosphocreatine => Phosphate + Creatinine  (cytosol)

Genes: NONBJF_02800, NONBJF_06710, NONBJF_08675, NONBJF_13495, NONBJF_15570, NONBJF_02790, NONBJF_20290, NONBJF_12005, NONBJF_18370, NONBJF_19965, NONBJF_07900, NONBJF_07905, NONBJF_18600, NONBJF_02960, NONBJF_08845, NONBJF_09755, NONBJF_02795, NONBJF_11730, NONBJF_02970, NONBJF_18375, NONBJF_19880, NONBJF_12540

Subsystem: Arginine and proline metabolism